Glycerolipid metabolism in an organism or community that the file does not name
Subsystem of bin_48 (msysbio/microbetag), a genome-scale metabolic model of an organism or community that the file does not name. It holds 3 reactions and 5 genes.
The model file names no subsystems; reactions are grouped by the subsystem or pathway that their identifiers have in BiGG, VMH, KEGG or MetaCyc, so a group may be only a fragment of its pathway.

reaction | equation | compartment | EC | gene rule | PMID
ATP:glycerol 3-phosphotransferase | Glycerol + ATP => ADP + H+ + Glycerol-3-phosphate | cytosol | 2.7.1.30 | bin_48.peg.3180 | -
Glycerol:NAD+ oxidoreductase | NAD + Glycerol <=> NADH + H+ + D-Glyceraldehyde | cytosol | 1.1.1.-, 1.1.1.1, 1.1.1.21 | bin_48.peg.238 or bin_48.peg.354 | -
D-Glyceraldehyde:NAD+ oxidoreductase | H2O + NAD + D-Glyceraldehyde => Glycerate + NADH + 2 H+ | cytosol | 1.2.1.3 | bin_48.peg.2284 or bin_48.peg.2490 | -